Recon205_20150128 (opencobra/cobratoolbox): Triacylglycerol synthesis
Organism: Homo sapiens
14 reactions and 29 genes.

1. dihydroxyacetone phosphate acyltransferase, EC 2.3.1.42
   Dihydroxyacetone phosphate + R total Coenzyme A → CoA + acyl-dihydroxyacetone phosphate  (cytosol)
   Genes: GNPAT
   Evidence: PMID 9459311

2. dihydroxyacetone phosphate acyltransferase, EC 2.3.1.42
   R total Coenzyme A + Dihydroxyacetone phosphate → CoA + acyl-dihydroxyacetone phosphate  (peroxisome)
   Genes: GNPAT
   Evidence: PMID 9459311

3. acyl-DHAP reductase, E.C.1.1.1.101
   acyl-dihydroxyacetone phosphate + NADP+ → H+ + NADPH + lysoPC a C28:0  (peroxisome)
   Evidence: PMID 23026158, 15376627
   Note: present in lung. The second pathway for PA synthesis utilizes the peroxisomal enzyme, DHAP acyltransferase, that generates acyl-DHAP from DHAP. This intermediate is then converted to lyso-PA in a NADPH-dependent reaction catalyzed by acyl-DHAP reductase. It was demonstrated that 60% of PA may be synthesized via this pathway [34].

4. glycerol-3-phosphate acyltransferase, EC 2.3.1.15
   R total Coenzyme A + Glycerol 3-phosphate → CoA + lysophosphatidic acid  (cytosol)
   Genes: (GPAM) or (MBOAT2)

5. 1-acylglycerol-3-phosphate O-acyltransferase 1, EC 2.3.1.51
   R total 2 coenzyme A + lysophosphatidic acid → CoA + phosphatidate(2-)  (cytosol)
   Genes: (AGPAT2) or (GPAT4) or (AGPAT4) or (AGPAT3) or (AGPAT3) or (AGPAT5) or (AGPAT1) or (MBOAT2)
   Note: FULLR corresponds to acyl/R groups in texts. NJ

6. phosphatidic acid phosphatase, EC 3.1.3.4
   H2O + phosphatidate(2-) → phosphate + diglyceride  (cytosol)
   Genes: (PLPP2) or (PLPP1) or (PLPP3) or (PLPP1)
   Note: carbonyl and extra H balanced in R group NJ

7. diacylglycerol acyltransferase
   R total 3 Coenzyme A + diglyceride → CoA + triglyceride  (cytosol)
   Genes: (DGAT1) or (DGAT2)
   Evidence: PMID 11481335
   Note: FULLR corresponds to acyl/R groups in texts. NJ

8. lipase, EC 3.1.1.3
   H2O + triglyceride → H+ + R total 3 position + diglyceride  (cytosol)
   Genes: (LPL) or (LIPC) or (CEL) or (PNPLA3)
   Evidence: PMID 1969408
   Note: carbonyl and extra H accounted for in R group NJ

9. lipase, EC 3.1.1.3
   H2O + diglyceride → H+ + R total + monoacylglycerol 2  (cytosol)
   Genes: (LPL) or (CEL)
   Evidence: PMID 1969408
   Note: FULLR corresponds to acyl/R groups in texts. NJ

10. lipase, EC 3.1.1.23
   H2O + monoacylglycerol 2 → H+ + R total 2 position + Glycerol  (cytosol)
   Genes: (MGLL) or (MGLL)
   Evidence: PMID 9495531

11. monoacylglycerol acyltransferase
   R total Coenzyme A + monoacylglycerol 2 → CoA + diglyceride  (cytosol)
   Genes: (MOGAT1) or (MOGAT2)
   Note: FULLR corresponds to acyl/R groups in texts. NJ

12. glycerol-3-phosphate acyltransferase, EC 2.3.1.15
   R total Coenzyme A + Glycerol 3-phosphate → CoA + lysophosphatidic acid  (mitochondrion)
   Genes: (GPAM) or (GPAT3) or (GPAT4) or (GPAT2)

13. phospholipase
   H2O + phosphatidylglycerol(1-) → H+ + 1 acyl phosphoglycerol + R total 2 position  (extracellular space)
   Genes: PLA2G3
   Evidence: PMID 10713052
   Note: FULLR corresponds to acyl/R groups in texts. NJ

14. lipase, EC 3.1.1.3
   H2O + triglyceride → H+ + diglyceride + R total 3 position  (extracellular space)
   Genes: (LIPC) or (LIPG) or (PNLIPRP1) or (LIPF) or (PNLIPRP2) or (PNLIP) or (LPL)
   Evidence: PMID 10318835, 1379598, 1783385, 2753032, 3304425
   Note: FULLR corresponds to acyl/R groups in texts. NJ